One subsystem of The Consensus Genome-Scale Metabolic Model of Yeast (hongzhonglu/digital_cell_course), a genome-scale metabolic model of Saccharomyces cerevisiae S288C: 14 reactions and 2 genes.

1. GDP-mannose antiport
   GDP-alpha-D-mannose [cytoplasm] + GMP [Golgi] -> GDP-alpha-D-mannose [Golgi] + GMP [cytoplasm]
   Genes: VRG4 [YGL225W]
   Evidence: PMID 9395539

2. GDP-alpha-D-mannose transport
   GDP-alpha-D-mannose [cytoplasm] <-> GDP-alpha-D-mannose [Golgi]
   Genes: VRG4 [YGL225W]

3. GDP transport
   GDP [Golgi] <-> GDP [cytoplasm]

4. H+ diffusion
   H+ [cytoplasm] <-> H+ [Golgi]

5. water diffusion
   H2O [cytoplasm] <-> H2O [Golgi]

6. ceramide transport
   ceramide backbone [Golgi] -> ceramide backbone [cytoplasm]
   Note: pseudo-reaction part of the SLIMEr formalism (PR #112); units in mg/gDWh

7. inositol phosphomannosylinositol phosphoceramide transport
   inositol phosphomannosylinositol phosphoceramide backbone [Golgi] -> inositol phosphomannosylinositol phosphoceramide backbone [cytoplasm]
   Note: pseudo-reaction part of the SLIMEr formalism (PR #112); units in mg/gDWh

8. inositol-P-ceramide transport
   inositol-P-ceramide backbone [Golgi] -> inositol-P-ceramide backbone [cytoplasm]
   Note: pseudo-reaction part of the SLIMEr formalism (PR #112); units in mg/gDWh

9. mannosylinositol phosphorylceramide transport
   mannosylinositol phosphorylceramide backbone [Golgi] -> mannosylinositol phosphorylceramide backbone [cytoplasm]
   Note: pseudo-reaction part of the SLIMEr formalism (PR #112); units in mg/gDWh

10. Calcium-transporting ATPase 2 (EC 3.6.3.8) (Golgi Ca(2+)-ATPase)
   H2O [Golgi] + Ca(2+) [cytoplasm] + ATP [Golgi] -> H+ [Golgi] + phosphate [Golgi] + Ca(2+) [Golgi] + ADP [Golgi]
   Genes: PMR1 [YGL167C]
   Note: added after new annotation (PR #142)

11. phosphate transport
   phosphate [cytoplasm] <-> phosphate [Golgi]
   Note: added after Gapfilling (PR #185); rhea:32823; unknown transporter

12. UDP transport
   UDP [cytoplasm] <-> UDP [Golgi]
   Note: added after Gapfilling (PR #185); unknown transporter

13. UMP transport
   UMP [cytoplasm] <-> UMP [Golgi]
   Note: added after Gapfilling (PR #185); rhea:27926; unknown transporter

14. UDP-N-acetyl-alpha-D-glucosamine transport
   UDP-N-acetyl-alpha-D-glucosamine [cytoplasm] <-> UDP-N-acetyl-alpha-D-glucosamine [Golgi]
   Note: added after Gapfilling (PR #185); seed:rxn09342; unknown transporter

Genes: VRG4, PMR1

Subsystem: Transport [c, g]